One subsystem of P1_H8 (Mvgnu/glyclact), a genome-scale metabolic model of an organism or community that the file does not name: 10 reactions and 10 genes.
The model file names no subsystems; reactions are grouped by the subsystem or pathway that their identifiers have in BiGG, VMH, KEGG or MetaCyc, so a group may be only a fragment of its pathway.

reaction | equation | compartment | EC | gene rule | PMID
6PHBG_2 | Cellobiose 6 phosphate C12H21O14P + H2O -> D-Glucose 6-phosphate + D-Glucose + 2 H+ | cytosol | - | BDPDOBOL_02167 or BDPDOBOL_03940 | -
Beta-fructofuranosidase | H2O + Alpha,alpha'-Trehalose 6-phosphate <-> D-Fructose + D-Glucose 6-phosphate | cytosol | - | BDPDOBOL_02756 | -
Maltose 6  phosphate glucosidase | H2O + Maltose 6'-phosphate <-> D-Glucose 6-phosphate + D-Glucose | cytosol | 3.2.1.122 | BDPDOBOL_03263 | -
Beta-glucosidase | Cellobiose + H2O <-> 2 D-Glucose | cytosol | 3.2.1.21, 3.2.1.74 | BDPDOBOL_02323 or BDPDOBOL_02734 | -
RXN-12960 | ATP + Maltose <-> ADP + H+ + Alpha-maltose 1-phosphate | cytosol | - | BDPDOBOL_00663 | -
Maltosyltransferase  4 units specific | 2 Alpha-maltose 1-phosphate -> Glycogen 4 units linear glucan + 2 Phosphate | cytosol | - | - | -
Glycogen phosphorylase  4 units | Glycogen 4 units linear glucan + 4 Phosphate -> 4 D-Glucose 1-phosphate | cytosol | - | - | -
Alpha glucosidase | H2O + Maltose -> 2 D-Glucose | cytosol | 3.2.1.20 | BDPDOBOL_02409 | -
Maltose phosphorylase | Maltose + Phosphate -> Beta D Glucose 1 phosphate + D-Glucose | cytosol | 2.4.1.8 | BDPDOBOL_00670 | -
MNXR86162 | Maltose + Phosphate -> H2O + Maltose 6'-phosphate | cytosol | - | BDPDOBOL_00962 | -

Subsystem: Starch and sucrose metabolism